One subsystem of Model Exported from COBRA Toolbox (emilpaulitz/PCM), a genome-scale metabolic model of an organism or community that the file does not name: 18 reactions and 27 genes.

1. (S)-malate:NADP+ oxidoreductase, EC 1.1.1.82
   Nicotinamide adenine dinucleotide phosphate + Malate <=> Nicotinamide adenine dinucleotide phosphate - reduced + Oxaloacetate + H+, proton  (chloroplast)
   Genes: ATSah_0_5G56550

2. L-Aspartate:2-oxoglutarate aminotransferase, EC 2.6.1.1
   alpha-Ketoglutarate, 2-Oxoglutarate + Aspartate <=> Glutamate + Oxaloacetate  (chloroplast)
   Genes: ATSah_0_2G23330 or ATSah_0_4G40260

3. phosphate:oxaloacetate carboxy-lyase (adding phosphate;phosphoenolpyruvate-forming), EC 4.1.1.31
   Orthophosphate + Oxaloacetate + H+, proton => H2O, water + CO2, carbon dioxide + Phosphoenolpyruvate  (chloroplast)
   Note: Imported from aragem model, gpr from Uniprot

4. D-Fructose-1,6-bisphosphate 1-phosphohydrolase, EC 3.1.3.11
   H2O, water + Fructose 1,6-bisphosphate => Orthophosphate + 2 H+, proton + D-Fructose 6-phosphate  (chloroplast)
   Genes: ATSah_0_3G49330

5. D-glyceraldehyde-3-phosphate:NAD+ oxidoreductase (phosphorylating), EC 1.2.1.12, 1.2.1.59
   Nicotinamide adenine dinucleotide + Orthophosphate + Glyceraldehyde 3-phosphate <=> Nicotinamide adenine dinucleotide - reduced + H+, proton + 3-Phospho-D-glyceroyl phosphate  (chloroplast)
   Genes: ATSah_0_1G25000 or ATSah_0_1G71350

6. D-glyceraldehyde-3-phosphate:NADP+ oxidoreductase (phosphorylating), EC 1.2.1.13, 1.2.1.59
   Nicotinamide adenine dinucleotide phosphate - reduced + H+, proton + 3-Phospho-D-glyceroyl phosphate => Nicotinamide adenine dinucleotide phosphate + Orthophosphate + Glyceraldehyde 3-phosphate  (chloroplast)
   Genes: ATSah_0_3G35530 or (ATSah_0_1G21740 and ATSah_0_1G41910) or (ATSah_0_1G21740 and ATSah_0_3G35530) or (ATSah_0_1G41910 and ATSah_0_3G35530)

7. D-glyceraldehyde-3-phosphate aldose-ketose-isomerase, EC 5.3.1.1
   Glyceraldehyde 3-phosphate <=> glycerone phosphate  (chloroplast)
   Genes: ATSah_0_2G22400

8. D-fructose-1,6-bisphosphate D-glyceraldehyde-3-phosphate-lyase (glycerone-phosphate-forming), EC 4.1.2.13
   Fructose 1,6-bisphosphate <=> 4 H+, proton + glycerone phosphate + Glyceraldehyde 3-phosphate  (chloroplast)
   Genes: ATSah_0_2G11560 or ATSah_0_2G22560 or ATSah_0_4G47090

9. D-Fructose 6-phosphate:D-glyceraldehyde-3-phosphate glycolaldehyde transferase, EC 2.2.1.1
   D-Fructose 6-phosphate + Glyceraldehyde 3-phosphate <=> 2 H+, proton + Xylulose 5-phosphate + Erythrose 4-phosphate  (chloroplast)
   Genes: ATSah_0_2G45450 or ATSah_0_3G55630

10. D-xylulose-5-phosphate:thiamin diphosphate glycolaldehydetransferase;, EC 2.2.1.1
   ThPP, Thiamine pyrophosphate + 2 H+, proton + Xylulose 5-phosphate <=> Glyceraldehyde 3-phosphate + alpha,beta-Dihydroxyethyl-TPP  (chloroplast)
   Genes: ATSah_0_2G45450 or ATSah_0_3G55630

11. D-sedoheptulose-7-phosphate:thiamin diphosphate glycolaldehydetransferase, EC 2.2.1.1
   ThPP, Thiamine pyrophosphate + 2 H+, proton + Sedoheptulose 7-phosphate <=> D-Ribose 5-phosphate + alpha,beta-Dihydroxyethyl-TPP  (chloroplast)
   Genes: ATSah_0_2G45450 or ATSah_0_3G55630

12. D-ribose-5-phosphate aldose-ketose-isomerase, EC 5.3.1.6
   D-Ribose 5-phosphate <=> Ribulose 5-phosphate  (chloroplast)
   Genes: ATSah_0_3G13890

13. Ru5P kinase, EC 2.7.1.19
   Adenosine 5-triphosphate + Ribulose 5-phosphate => Adenosine 5-diphosphate + H+, proton + Ribulose 1,5-bisphosphate  (chloroplast)
   Genes: ATSah_0_1G38530

14. ATP:3-phospho-D-glycerate 1-phosphotransferase, EC 2.7.2.3
   Adenosine 5-triphosphate + 3-Phosphoglycerate <=> Adenosine 5-diphosphate + 3-Phospho-D-glyceroyl phosphate  (chloroplast)
   Genes: ATSah_0_1G50630 or ATSah_0_3G21620

15. RuBisCO, EC 4.1.1.39
   H2O, water + CO2, carbon dioxide + Ribulose 1,5-bisphosphate => 2 H+, proton + 2 3-Phosphoglycerate + rubisco carboxylation/oxygenation constraint  (chloroplast)
   Genes: (ATSah_0_CG10300 and ATSah_0_1G59540) or (ATSah_0_CG10740 and ATSah_0_1G59540) or (ATSah_0_CG10820 and ATSah_0_1G59540) or (ATSah_0_CG10840 and ATSah_0_1G59540) or (ATSah_0_CG10300 and ATSah_0_5G37600) or (ATSah_0_CG10300 and ATSah_0_5G37610) or (ATSah_0_CG10740 and ATSah_0_5G37600) or (ATSah_0_CG10740 and ATSah_0_5G37610) or (ATSah_0_CG10820 and ATSah_0_5G37600) or (ATSah_0_CG10820 and ATSah_0_5G37610) or (ATSah_0_CG10840 and ATSah_0_5G37600) or (ATSah_0_CG10840 and ATSah_0_5G37610)

16. sedoheptulose 1,7-bisphosphate D-glyceraldehyde-3-phosphate-lyase, EC 4.1.2.13
   Sedoheptulose 1,7-bisphosphate <=> glycerone phosphate + Erythrose 4-phosphate  (chloroplast)
   Genes: ATSah_0_2G11560 or ATSah_0_2G22560 or ATSah_0_4G47090

17. Sedoheptulose 1,7-bisphosphate 1-phosphohydrolase, EC 3.1.3.11, 3.1.3.37
   H2O, water + Sedoheptulose 1,7-bisphosphate => Orthophosphate + Sedoheptulose 7-phosphate  (chloroplast)
   Genes: ATSah_0_3G51010

18. (S)-malate:NAD+ oxidoreductase (decarboxylating), EC 1.1.1.38, 1.1.1.39
   Nicotinamide adenine dinucleotide + Malate => Nicotinamide adenine dinucleotide - reduced + CO2, carbon dioxide + Pyruvate  (chloroplast)
   Note: Imported from aragem model, gpr from Uniprot

Subsystem: Calvin-Benson cycle